One subsystem of AGORA2 Enterococcus faecium U0317, a genome-scale metabolic model of Enterococcus faecium U0317, version 2.01: 164 reactions and 132 genes.

1. Demand for ATP, Cytosolic
   ATP + H2O => ADP + H+ + phosphate  (cytosol)

2. DNA replication
   => DNA replication  (cytosol)
   Genes: (EFMU0317_RS06095 or EFMU0317_RS15005) and unknown gene and (EFMU0317_RS14875 or EFMU0317_RS04890) and EFMU0317_RS16160 and EFMU0317_RS09375 and EFMU0317_RS17215 and unknown gene and (WP_002305297.1 or EFMU0317_RS13835) and EFMU0317_RS10185 and EFMU0317_RS17220 and EFMU0317_RS11450 and (EFMU0317_RS15100 or EFMU0317_RS12080) and EFMU0317_RS10445 and (WP_002288411.1 or EFMU0317_RS11400) and unknown gene and (EFMU0317_RS17240 or WP_002303652.1) and (EFMU0317_RS12730 or dnaG) and (EFMU0317_RS17235 or gyrB) and EFMU0317_RS16895 and EFMU0317_RS13830 and (WP_002301801.1 or WP_002303313.1 or WP_002305808.1 or EFMU0317_RS14680 or EFMU0317_RS14675 or ssb or EFMU0317_RS12265 or EFMU0317_RS17250) and unknown gene and EFMU0317_RS09400

3. Protein biosynthesis
   => Protein biosynthesis  (cytosol)
   Genes: EFMU0317_RS06105 and EFMU0317_RS17245 and EFMU0317_RS17470 and EFMU0317_RS10505 and EFMU0317_RS16165 and EFMU0317_RS11210 and EFMU0317_RS06100 and EFMU0317_RS17255 and EFMU0317_RS17035 and EFMU0317_RS14545 and EFMU0317_RS06355 and EFMU0317_RS04830 and EFMU0317_RS06370 and EFMU0317_RS06390 and EFMU0317_RS06405 and EFMU0317_RS13555 and EFMU0317_RS06275 and EFMU0317_RS10515 and EFMU0317_RS06325 and (EFMU0317_RS16905 or fmt) and EFMU0317_RS06395 and EFMU0317_RS06280 and EFMU0317_RS08655 and (EFMU0317_RS14900 or EFMU0317_RS17545) and EFMU0317_RS17140 and EFMU0317_RS13530 and EFMU0317_RS06365 and EFMU0317_RS0103110 and EFMU0317_RS06305 and EFMU0317_RS06315 and EFMU0317_RS06915 and EFMU0317_RS04850 and (EFMU0317_RS14590 or EFMU0317_RS04705 or EFMU0317_RS17555) and EFMU0317_RS11150 and EFMU0317_RS06290 and EFMU0317_RS11145 and EFMU0317_RS06360 and EFMU0317_RS06310 and EFMU0317_RS13920 and EFMU0317_RS17950 and (EFMU0317_RS06340 or EFMU0317_RS09595 or EFMU0317_RS17540) and EFMU0317_RS05635 and EFMU0317_RS06300 and EFMU0317_RS06295 and EFMU0317_RS17265 and EFMU0317_RS06335 and EFMU0317_RS17210 and (EFMU0317_RS17010 or tilS) and EFMU0317_RS06270 and EFMU0317_RS06285 and EFMU0317_RS09520 and EFMU0317_RS14155 and EFMU0317_RS06345 and EFMU0317_RS13870 and EFMU0317_RS09530 and EFMU0317_RS14540 and unknown gene and EFMU0317_RS10700 and EFMU0317_RS06350 and EFMU0317_RS15195 and unknown gene and EFMU0317_RS15200 and EFMU0317_RS10975 and EFMU0317_RS17465 and EFMU0317_RS15205 and EFMU0317_RS06320 and EFMU0317_RS05640 and EFMU0317_RS14550 and EFMU0317_RS14145 and EFMU0317_RS06110 and EFMU0317_RS12010 and EFMU0317_RS17945 and EFMU0317_RS12810 and EFMU0317_RS07725 and EFMU0317_RS10245 and EFMU0317_RS15515 and EFMU0317_RS13915

4. RNA transcription
   => RNA transcription  (cytosol)
   Genes: EFMU0317_RS14385 and EFMU0317_RS10215 and EFMU0317_RS06400 and (rnpA or EFMU0317_RS17205) and (E6A31_RS12735 or EFMU0317_RS10450 or rnc) and EFMU0317_RS17865 and unknown gene and EFMU0317_RS04900 and unknown gene and (EFMU0317_RS10055 or EFMU0317_RS17860) and EFMU0317_RS13535 and (EFMU0317_RS12735 or WP_002303354.1) and EFMU0317_RS14390

Boundary reactions, cytosol, leaves the system: 2-(Hydroxymethyl)phenol; Hydroquinone; Sodium; teichuronic acid (GlcA + GalNac, 45 repeating unit).

Boundary reactions, cytosol, both ways: 4,5-dihydroxy-2,3-pentanedione; Produced biomass; Peptidoglycan polymer (n-1 subunits).

Boundary reactions, extracellular space, both ways: 1,2-Diacyl-sn-glycerol (dioctadecanoyl, n-C18:0); 1,5-Diaminopentane; 2-Oxobutanoate; L-dopa; 4-Aminobutanoate; 4-Amino-5-hydroxymethyl-2-methylpyrimidine; 7-Aminoclonazepam; chenodeoxycholate; Acetate; Acetaldehyde; N-acetyl-D-glucosamine; (R)-Acetoin; Adenosine; Adenosylcobalamin; D-alanine; L-alanine; L-alanyl-L-aspartate; L-alanyl-L-glutamine; L-alanyl-L-glutamate; L-alanylglycine; L-alanyl-L-histidine; L-alanyl-L-leucine; L-alanyl-L-threonine; 7-Amino Nitrozepam; L-arabinose; Arabinotriose; Arbutin; L-arginine; Arsenobetaine; (R)-3-hydroxybutyrate; Biotin; calcium(2+); Cadmium; cellobiose; L-cysteinylglycine; Chloramphenicol; Choline; Cholate; Choline sulfate; Chloride; Carbon dioxide; Co2+; L-Carnitine; crotonobetaine; Cu2+; Clonazepam; deoxycholic acid; Gemcitabine; 2,2-Difluorodeoxyuridine; glycochenodeoxycholate; 1,4-Dihydroxy-2-naphthoate; Dopamine; 2-deoxy-D-ribose; Ethanol; Fe2+; Fe3+; Ferrichrome; Folate; Formate; D-Fructose; D-Galactose; galactitol; D-Glucosamine; gamma-butyrobetaine; glycocholate; D-glucose; L-glutamine; L-glutamate; Glycine; Glycyl-L-asparagine; Glycyl-L-aspartate; glycine betaine; Glycerol; Gly-Cys; Glycyl-L-glutamine; Glycyl-L-glutamate; Glycylleucine; Glycyl-L-methionine; Glycylphenylalanine; Glycylproline; Glycyl-L-tyrosine; proton; Water; Hg2+; L-histidine; Hypoxanthine; L-isoleucine; potassium; Kestose (2 fru, 1 glc inulin-type fructo-oligosaccharide); Kestopentaose (4 fru, 1 glc inulin-type fructo-oligosaccharide); Kestotetraose (3 fru, 1 glc inulin-type fructo-oligosaccharide); D-lactate; L-lactate; Lactulose; Lactose; L-leucine; L-lysine; Maltose; Maltohexaose; maltotriose; D-Mannose; mannotriose (beta-1,4); D-Methionine; L-methionine; L-methionyl-L-alanine; L-methionine-R-sulfoxide; L-Methionine Sulfoxide; magnesium; Mn2+; D-Mannitol; Menaquinone 7; Menaquinone 8; Sodium; Nicotinate; Nitrosochloramphenicol; Ammonium; Nitrite; Nitrazepam, Benzalin, Neozepam; O2; Ornithine; Lead; Protoheme; hydrogenphosphate; (R)-Pantothenate; L-proline; Putrescine; Ubiquinone-8; D-ribose; Riboflavin; Salicin; D-glucitol; D-serine; L-serine; Siroheme; sulfate; Spermidine; Stachyose; Succinate; Sucrose; Taurine; taurocholate; taurochenodeoxycholate; Taurodeoxycholic acid; Thiamin; L-threonine; Trehalose; L-tryptophan; Tyramine; L-tyrosine; uracil.

Boundary reactions, extracellular space, both ways: L-valine; Xanthine; Zinc.

Genes: EFMU0317_RS06095, EFMU0317_RS15005, EFMU0317_RS14875, EFMU0317_RS04890, EFMU0317_RS16160, EFMU0317_RS09375, EFMU0317_RS17215, WP_002305297.1, EFMU0317_RS13835, EFMU0317_RS10185, EFMU0317_RS17220, EFMU0317_RS11450, EFMU0317_RS15100, EFMU0317_RS12080, EFMU0317_RS10445, WP_002288411.1, EFMU0317_RS11400, EFMU0317_RS17240, WP_002303652.1, EFMU0317_RS12730, dnaG, EFMU0317_RS17235, gyrB, EFMU0317_RS16895, EFMU0317_RS13830, WP_002301801.1, WP_002303313.1, WP_002305808.1, EFMU0317_RS14680, EFMU0317_RS14675, ssb, EFMU0317_RS12265, EFMU0317_RS17250, EFMU0317_RS09400, EFMU0317_RS06105, EFMU0317_RS17245, EFMU0317_RS17470, EFMU0317_RS10505, EFMU0317_RS16165, EFMU0317_RS11210, EFMU0317_RS06100, EFMU0317_RS17255, EFMU0317_RS17035, EFMU0317_RS14545, EFMU0317_RS06355, EFMU0317_RS04830, EFMU0317_RS06370, EFMU0317_RS06390, EFMU0317_RS06405, EFMU0317_RS13555, EFMU0317_RS06275, EFMU0317_RS10515, EFMU0317_RS06325, EFMU0317_RS16905, fmt, EFMU0317_RS06395, EFMU0317_RS06280, EFMU0317_RS08655, EFMU0317_RS14900, EFMU0317_RS17545, EFMU0317_RS17140, EFMU0317_RS13530, EFMU0317_RS06365, EFMU0317_RS0103110, EFMU0317_RS06305, EFMU0317_RS06315, EFMU0317_RS06915, EFMU0317_RS04850, EFMU0317_RS14590, EFMU0317_RS04705, EFMU0317_RS17555, EFMU0317_RS11150, EFMU0317_RS06290, EFMU0317_RS11145, EFMU0317_RS06360, EFMU0317_RS06310, EFMU0317_RS13920, EFMU0317_RS17950, EFMU0317_RS06340, EFMU0317_RS09595, EFMU0317_RS17540, EFMU0317_RS05635, EFMU0317_RS06300, EFMU0317_RS06295, EFMU0317_RS17265, EFMU0317_RS06335, EFMU0317_RS17210, EFMU0317_RS17010, tilS, EFMU0317_RS06270, EFMU0317_RS06285, EFMU0317_RS09520, EFMU0317_RS14155, EFMU0317_RS06345, EFMU0317_RS13870, EFMU0317_RS09530, EFMU0317_RS14540, EFMU0317_RS10700, EFMU0317_RS06350, EFMU0317_RS15195, EFMU0317_RS15200, EFMU0317_RS10975, EFMU0317_RS17465, EFMU0317_RS15205, EFMU0317_RS06320, EFMU0317_RS05640, EFMU0317_RS14550, EFMU0317_RS14145, EFMU0317_RS06110, EFMU0317_RS12010, EFMU0317_RS17945, EFMU0317_RS12810, EFMU0317_RS07725, EFMU0317_RS10245, EFMU0317_RS15515, EFMU0317_RS13915, EFMU0317_RS14385, EFMU0317_RS10215, EFMU0317_RS06400, rnpA, EFMU0317_RS17205, E6A31_RS12735, EFMU0317_RS10450, rnc, EFMU0317_RS17865, EFMU0317_RS04900, EFMU0317_RS10055, EFMU0317_RS17860, EFMU0317_RS13535, EFMU0317_RS12735, WP_002303354.1, EFMU0317_RS14390

Subsystem: Exchange/demand reaction